Glycolysis/gluconeogenesis in Lactococcus garvieae UNIUD074
Subsystem of AGORA2 Lactococcus garvieae UNIUD074, a genome-scale metabolic model of Lactococcus garvieae UNIUD074, version 2.01. It holds 32 reactions and 59 genes.
Reactions are grouped by the subsystem they have in other AGORA2 strains.

1. 6-phospho-beta-glucosidase, EC 3.2.1.86
   H2O + Salicin 6-phosphate → 2-(Hydroxymethyl)phenol + D-Glucose 6-phosphate  (cytoplasm)
   Genes: WP_019299296.1 or GEQ_RS0108915 or GEQ_RS0102150 or WP_019299009.1 or GEQ_RS0108920 or GEQ_RS0110935 or I6G86_RS10370 or WP_004257898.1 or I6G86_RS09430 or GEQ_RS0102155
   MetaNetX MNXR68225

2. alpha-D-Glucose 6-phosphate ketol-isomerase, EC 5.3.1.9
   D-Glucose 6-phosphate ⇌ beta-D-glucose 6-phosphate  (cytoplasm)
   Genes: GEQ_RS0103980 or WP_019299190.1
   MetaNetX MNXR69084

3. beta-D-Glucose 6-phosphate ketol-isomerase, EC 5.3.1.9
   beta-D-glucose 6-phosphate ⇌ D-Fructose 6-phosphate  (cytoplasm)
   Genes: GEQ_RS0103980 or WP_019299190.1
   MetaNetX MNXR82946

4. Phosphofructokinase, EC 2.7.1.11
   ATP + D-Fructose 6-phosphate → ADP + D-Fructose 1,6-bisphosphate + H+  (cytoplasm)
   Genes: 1017266.3.112_22.peg
   MetaNetX MNXR102507

5. Fructose-Bisphosphate Aldolase, EC 4.1.2.13
   D-Fructose 1,6-bisphosphate ⇌ Dihydroxyacetone phosphate + Glyceraldehyde 3-phosphate  (cytoplasm)
   Genes: 1017266.3.394_5.peg
   Rhea 14732; KEGG R01068; MetaNetX MNXR99459

6. Triose-Phosphate Isomerase, EC 5.3.1.1
   Dihydroxyacetone phosphate ⇌ Glyceraldehyde 3-phosphate  (cytoplasm)
   Genes: 1017266.3.146_45.peg
   KEGG R01015; MetaNetX MNXR104918

7. Glyceraldehyde-3-Phosphate Dehydrogenase, EC 1.2.1.12, 1.2.1.59
   Glyceraldehyde 3-phosphate + NAD+ + phosphate ⇌ 3-Phospho-D-glyceroyl phosphate + H+ + NADH  (cytoplasm)
   Genes: 1017266.3.637_11.peg
   Rhea 10303; KEGG R01061; MetaNetX MNXR100040

8. Phosphoglycerate Kinase, EC 2.7.2.3
   3-Phospho-D-glycerate + ATP ⇌ 3-Phospho-D-glyceroyl phosphate + ADP  (cytoplasm)
   Genes: 1017266.3.222_30.peg
   Rhea 14804; KEGG R01512; MetaNetX MNXR102538

9. Fructose-Bisphosphatase, EC 3.1.3.11
   D-Fructose 1,6-bisphosphate + H2O → D-Fructose 6-phosphate + phosphate  (cytoplasm)
   Genes: 1017266.3.1469_9.peg
   MetaNetX MNXR99465

10. Glucose-6-Phosphate Isomerase, EC 5.3.1.9
   D-Glucose 6-phosphate ⇌ D-Fructose 6-phosphate  (cytoplasm)
   Genes: 1017266.3.744_27.peg
   MetaNetX MNXR102535

11. phosphoglucomutase, EC 5.4.2.2
   beta D-Glucose 1-phosphate ⇌ beta-D-glucose 6-phosphate  (cytoplasm)
   Genes: WP_019299846.1 or GEQ_RS0111080 or WP_019299846.1 or GEQ_RS0111080
   MetaNetX MNXR6562

12. Phosphoglucomutase, EC 5.4.2.2, 5.4.2.5, 5.4.2.8
   D-Glucose 1-phosphate ⇌ D-Glucose 6-phosphate  (cytoplasm)
   Genes: WP_019299658.1 or GEQ_RS0108370 or WP_019299846.1 or GEQ_RS0111080
   KEGG R08639; MetaNetX MNXR102548

13. Salicin 6 phosphate glucohydrolase, EC 3.2.1.86
   H2O + Salicin 6-phosphate → 2-(Hydroxymethyl)phenol + beta-D-glucose 6-phosphate  (cytoplasm)
   Genes: I6G86_RS09430 or GEQ_RS0102155 or GEQ_RS0108920 or I6G86_RS10370 or GEQ_RS0110935 or WP_004257898.1 or GEQ_RS0102150 or WP_019299009.1 or WP_019299296.1 or GEQ_RS0108915 or WP_019299009.1 or GEQ_RS0102150 or WP_019299296.1 or GEQ_RS0108915 or GEQ_RS0102155 or I6G86_RS09430 or GEQ_RS0108920 or WP_004257898.1 or I6G86_RS10370 or GEQ_RS0110935
   MetaNetX MNXR54928

14. Arbutin 6-phosphate glucohydrolase, EC 3.2.1.86
   Arbutin 6-phosphate + H2O → D-Glucose 6-phosphate + Hydroquinone  (cytoplasm)
   Genes: GEQ_RS0108915 or WP_019299296.1 or WP_019299009.1 or GEQ_RS0102150 or WP_004257898.1 or I6G86_RS10370 or GEQ_RS0110935 or GEQ_RS0108920 or GEQ_RS0102155 or I6G86_RS09430
   MetaNetX MNXR80352

15. Arbutin 6-phosphate glucohydrolase, EC 3.2.1.86
   Arbutin 6-phosphate + H2O → beta-D-glucose 6-phosphate + Hydroquinone  (cytoplasm)
   Genes: GEQ_RS0102155 or I6G86_RS09430 or GEQ_RS0108920 or WP_004257898.1 or I6G86_RS10370 or GEQ_RS0110935 or WP_019299009.1 or GEQ_RS0102150 or WP_019299296.1 or GEQ_RS0108915 or I6G86_RS09430 or GEQ_RS0102155 or I6G86_RS10370 or GEQ_RS0110935 or WP_004257898.1 or GEQ_RS0108920 or GEQ_RS0102150 or WP_019299009.1 or GEQ_RS0108915 or WP_019299296.1
   MetaNetX MNXR79708

16. alpha-D-Hexose 1-phosphate 1,6-phosphomutase
   alpha-D-Hexose 1-phosphate ⇌ alpha-D-Hexose 6-phosphate  (cytoplasm)
   Genes: GEQ_RS0111080 or WP_019299846.1

17. alcohol dehydrogenase (ethanol), EC 1.1.1.1, 1.1.1.71
   Ethanol + NAD+ ⇌ Acetaldehyde + H+ + NADH  (cytoplasm)
   Genes: WP_003133786.1 or GEQ_RS0104000 or GEQ_RS0105365 or WP_035000444.1 or GEQ_RS0105365 or WP_035000444.1 or GEQ_RS0104000 or WP_003133786.1
   Rhea 25293; KEGG R00754; MetaNetX MNXR95725

18. 6-phospho-beta-glucosidase, EC 3.2.1.86
   6-Phospho-beta-D-glucosyl-(1,4)-D-glucose + H2O → D-Glucose 6-phosphate + D-glucose  (cytoplasm)
   Genes: WP_019299009.1 or GEQ_RS0102150 or GEQ_RS0108915 or WP_019299296.1 or GEQ_RS0102155 or I6G86_RS09430 or WP_004257898.1 or I6G86_RS10370 or GEQ_RS0110935 or GEQ_RS0108920 or GEQ_RS0108915 or WP_019299296.1 or GEQ_RS0102150 or WP_019299009.1 or I6G86_RS10370 or GEQ_RS0110935 or WP_004257898.1 or GEQ_RS0108920 or I6G86_RS09430 or GEQ_RS0102155
   MetaNetX MNXR93692

19. aldose 1-epimerase (glucose), reversible, EC 5.1.3.3
   beta D-glucose ⇌ D-glucose  (cytoplasm)
   Genes: GEQ_RS0101895 or I6G86_RS02455
   MetaNetX MNXR93728

20. Hexokinase (D-Glucose:ATP), EC 2.7.1.1, 2.7.1.2
   ATP + D-glucose → ADP + D-Glucose 6-phosphate + H+  (cytoplasm)
   Genes: I6G86_RS03340 or GEQ_RS0101715
   Rhea 17828; KEGG R00299; MetaNetX MNXR100612

21. Enolase, EC 4.2.1.11
   D-Glycerate 2-phosphate ⇌ H2O + Phosphoenolpyruvate  (cytoplasm)
   Genes: 1017266.3.1489_3.peg
   Rhea 10167; KEGG R00658; MetaNetX MNXR97932

22. Pyruvate Kinase, EC 2.7.1.40
   ADP + H+ + Phosphoenolpyruvate → ATP + Pyruvate  (cytoplasm)
   Genes: 1017266.3.113_36.peg
   Rhea 18160; KEGG R00200; MetaNetX MNXR103371

23. L-Lactate Dehydrogenase, EC 1.1.1.27
   L-lactate + NAD+ ⇌ H+ + NADH + Pyruvate  (cytoplasm)
   Genes: I6G86_RS08485 or WP_019299756.1 or GEQ_RS0110650 or GEQ_RS0109540 or GEQ_RS0100605 or GEQ_RS0110650 or GEQ_RS0100605 or GEQ_RS0109540 or I6G86_RS08485 or WP_019299756.1
   Rhea 23447; KEGG R00703; MetaNetX MNXR101040

24. Pyruvate,phosphate dikinase., EC 2.7.9.1
   ATP + phosphate + Pyruvate → AMP + H+ + Phosphoenolpyruvate + Diphosphate  (cytoplasm)
   Genes: WP_019299371.1 or GEQ_RS0105920
   MetaNetX MNXR4389

25. fructose-1-phosphate kinase, EC 2.7.1.56
   ATP + D-Fructose 1-phosphate → ADP + D-Fructose 1,6-bisphosphate + H+  (cytoplasm)
   Genes: ((WP_004259111.1 or GEQ_RS0110695) and (GEQ_RS0107645 or WP_019299554.1)) or GEQ_RS0101900 or I6G86_RS03515
   MetaNetX MNXR2301

26. glucose-1-phosphate adenylyltransferase, EC 2.7.7.27
   ATP + D-Glucose 1-phosphate + H+ → ADP alpha-D-glucoside(2-) + Diphosphate  (cytoplasm)
   Genes: (GEQ_RS0107610 or WP_019299549.1) and GEQ_RS0107605
   MetaNetX MNXR33815

27. ATPD-glucose 6-phosphotransferase, EC 2.7.1.1
   ATP + beta D-glucose → ADP + beta-D-glucose 6-phosphate + H+  (cytoplasm)
   Genes: I6G86_RS03340 or GEQ_RS0101715
   MetaNetX MNXR5673

28. pyruvate dehydrogenase (dihydrolipoamide) reversible, EC 2.3.1.12
   S-Acetyldihydrolipoamide + CoA ⇌ Acetyl-CoA + dihydrolipoamide  (cytoplasm)
   Genes: GEQ_RS0110210
   MetaNetX MNXR55828

29. pyruvate dehydrogenase (dihydrolipoamide dehydrogenase), EC 1.8.1.4
   dihydrolipoamide + NAD+ → H+ + lipoamide + NADH  (cytoplasm)
   Genes: WP_004257203.1 or GEQ_RS0110215 or GEQ_RS0105460
   MetaNetX MNXR55548

30. 3-Phospho-D-erythronate hydro-lyase
   3-Phospho-D-erythronate ⇌ H2O + Phosphoenol-4-deoxy-3-tetrulosonate  (cytoplasm)
   Genes: GEQ_RS0107285 or WP_019299493.1

31. Phosphofructokinase, EC 2.7.1.11
   ATP + D-Tagatose 6-phosphate → ADP + H+ + D-Tagatose 1,6-biphosphate  (cytoplasm)
   Genes: ((WP_019299554.1 or GEQ_RS0107645) and (WP_004259111.1 or GEQ_RS0110695)) or GEQ_RS0100595 or GEQ_RS0105745 or GEQ_RS0102215 or I6G86_RS03515 or GEQ_RS0101900
   MetaNetX MNXR4173

32. Phosphoglycerate Mutase, EC 5.4.2.1, 5.4.2.11, 5.4.2.12
   D-Glycerate 2-phosphate ⇌ 3-Phospho-D-glycerate  (cytoplasm)
   Genes: 1017266.3.1767_33.peg
   Rhea 15904; KEGG R01518; MetaNetX MNXR102547